Biosynthesis of secondary metabolites - Rhodopirellula baltica (part 1 of 2)
KEGG pathway rba01110
Organism: Rhodopirellula baltica (Prokaryotes > Bacteria > Planctomycetota > Rhodopirellula)
Genes are placed on KEGG's reference pathway by orthology. The organism may not use every step.
Class: Pathway map

## Valine/isoleucine biosynthesis, pyruvate => valine / 2-oxobutanoate => isoleucine (module M00019, complete in this genome)
1) Pyruvate <=> (S)-2-Acetolactate. (S)-2-Acetolactate + CO2 <=> 2 Pyruvate (R00226, EC 2.2.1.6). Catalysed by acetolactate synthase I/II/III large subunit: RB12905; acetolactate synthase I/III small subunit: ilvN (RB9871).
2) (S)-2-Acetolactate <=> 3-Hydroxy-3-methyl-2-oxobutanoic acid (R05071, EC 1.1.1.86). Catalysed by ketol-acid reductoisomerase: ilvC (RB9869).
3) 3-Hydroxy-3-methyl-2-oxobutanoic acid <=> (R)-2,3-Dihydroxy-3-methylbutanoate. (R)-2,3-Dihydroxy-3-methylbutanoate + NADP+ <=> 3-Hydroxy-3-methyl-2-oxobutanoic acid + NADPH + H+ (R04440, EC 1.1.1.86). Catalysed by ketol-acid reductoisomerase: ilvC.
Alternative to steps 2-3: (S)-2-Acetolactate => (R)-2,3-Dihydroxy-3-methylbutanoate. (R)-2,3-Dihydroxy-3-methylbutanoate + NADP+ <=> (S)-2-Acetolactate + NADPH + H+ (R04439, EC 1.1.1.86). Catalysed by ketol-acid reductoisomerase: ilvC.
4) (R)-2,3-Dihydroxy-3-methylbutanoate <=> 3-Methyl-2-oxobutanoic acid. (R)-2,3-Dihydroxy-3-methylbutanoate <=> 3-Methyl-2-oxobutanoic acid + H2O (R04441, EC 4.2.1.9). Catalysed by dihydroxy-acid dehydratase: ilvD (RB12087).
5) 3-Methyl-2-oxobutanoic acid <=> L-Valine. L-Valine + 2-Oxoglutarate <=> 3-Methyl-2-oxobutanoic acid + L-Glutamate (R01214, EC 2.6.1.42). Catalysed by branched-chain amino acid aminotransferase: ilvE (RB5738), ilvE (RB8126).
6) New starting compound: 2-Oxobutanoate <=> (S)-2-Aceto-2-hydroxybutanoate. Pyruvate + 2-Oxobutanoate <=> (S)-2-Aceto-2-hydroxybutanoate + CO2 (R08648, EC 2.2.1.6). Catalysed by acetolactate synthase I/II/III large subunit: RB12905; acetolactate synthase I/III small subunit: ilvN.
7) (S)-2-Aceto-2-hydroxybutanoate <=> (R)-3-Hydroxy-3-methyl-2-oxopentanoate (R05069, EC 1.1.1.86). Catalysed by ketol-acid reductoisomerase: ilvC.
8) (R)-3-Hydroxy-3-methyl-2-oxopentanoate <=> (R)-2,3-Dihydroxy-3-methylpentanoate. (R)-2,3-Dihydroxy-3-methylpentanoate + NADP+ <=> (R)-3-Hydroxy-3-methyl-2-oxopentanoate + NADPH + H+ (R05068, EC 1.1.1.86). Catalysed by ketol-acid reductoisomerase: ilvC.
9) (R)-2,3-Dihydroxy-3-methylpentanoate <=> (S)-3-Methyl-2-oxopentanoic acid. (R)-2,3-Dihydroxy-3-methylpentanoate <=> (S)-3-Methyl-2-oxopentanoic acid + H2O (R05070, EC 4.2.1.9). Catalysed by dihydroxy-acid dehydratase: ilvD.
10) (S)-3-Methyl-2-oxopentanoic acid <=> L-Isoleucine. L-Isoleucine + 2-Oxoglutarate <=> (S)-3-Methyl-2-oxopentanoic acid + L-Glutamate (R02199, EC 2.6.1.42). Catalysed by branched-chain amino acid aminotransferase: ilvE.

## Histidine biosynthesis, PRPP => histidine (module M00026, complete in this genome)
1) 5-Phospho-alpha-D-ribose 1-diphosphate <=> 1-(5-Phospho-D-ribosyl)-ATP. 1-(5-Phospho-D-ribosyl)-ATP + Diphosphate <=> ATP + 5-Phospho-alpha-D-ribose 1-diphosphate (R01071, EC 2.4.2.17). Catalysed by ATP phosphoribosyltransferase: hisG (RB5603).
2) 1-(5-Phospho-D-ribosyl)-ATP <=> Phosphoribosyl-AMP. 1-(5-Phospho-D-ribosyl)-ATP + H2O <=> Phosphoribosyl-AMP + Diphosphate (R04035, EC 3.6.1.31). Catalysed by phosphoribosyl-ATP pyrophosphohydrolase: hisI (RB5601).
3) Phosphoribosyl-AMP <=> 5-(5-Phospho-D-ribosylaminoformimino)-1-(5-phosphoribosyl)-imidazole-4-carboxamide. Phosphoribosyl-AMP + H2O <=> 5-(5-Phospho-D-ribosylaminoformimino)-1-(5-phosphoribosyl)-imidazole-4-carboxamide (R04037, EC 3.5.4.19). Catalysed by phosphoribosyl-AMP cyclohydrolase: hisI (RB11983).
4) 5-(5-Phospho-D-ribosylaminoformimino)-1-(5-phosphoribosyl)-imidazole-4-carboxamide <=> N-(5'-Phospho-D-1'-ribulosylformimino)-5-amino-1-(5''-phospho-D-ribosyl)-4-imidazolecarboxamide (R04640, EC 5.3.1.16). Catalysed by phosphoribosylformimino-5-aminoimidazole carboxamide ribotide isomerase: RB6292, hisA (RB8080).
5) N-(5'-Phospho-D-1'-ribulosylformimino)-5-amino-1-(5''-phospho-D-ribosyl)-4-imidazolecarboxamide <=> D-erythro-1-(Imidazol-4-yl)glycerol 3-phosphate. N-(5'-Phospho-D-1'-ribulosylformimino)-5-amino-1-(5''-phospho-D-ribosyl)-4-imidazolecarboxamide + L-Glutamine <=> D-erythro-1-(Imidazol-4-yl)glycerol 3-phosphate + 1-(5'-Phosphoribosyl)-5-amino-4-imidazolecarboxamide + L-Glutamate (R04558, EC 4.3.2.10). Catalysed by imidazole glycerol-phosphate synthase subunit HisF: hisF (RB10112); imidazole glycerol-phosphate synthase subunit HisH: hisH (RB9372).
6) D-erythro-1-(Imidazol-4-yl)glycerol 3-phosphate <=> 3-(Imidazol-4-yl)-2-oxopropyl phosphate. D-erythro-1-(Imidazol-4-yl)glycerol 3-phosphate <=> 3-(Imidazol-4-yl)-2-oxopropyl phosphate + H2O (R03457, EC 4.2.1.19). Catalysed by imidazoleglycerol-phosphate dehydratase: hisBD (RB7662).
7) 3-(Imidazol-4-yl)-2-oxopropyl phosphate <=> L-Histidinol phosphate. L-Histidinol phosphate + 2-Oxoglutarate <=> 3-(Imidazol-4-yl)-2-oxopropyl phosphate + L-Glutamate (R03243, EC 2.6.1.9). Catalysed by histidinol-phosphate aminotransferase: hisC (RB7661).
8) L-Histidinol phosphate <=> L-Histidinol. L-Histidinol phosphate + H2O <=> L-Histidinol + Orthophosphate (R03013, EC 3.1.3.15). Catalysed by histidinol-phosphatase: RB1412.
9) L-Histidinol <=> L-Histidinal. L-Histidinol + NAD+ <=> L-Histidinal + NADH + H+ (R03012, EC 1.1.1.23). Catalysed by histidinol dehydrogenase: hisD (RB1584).
10) L-Histidinal <=> L-Histidine. L-Histidinal + H2O + NAD+ <=> L-Histidine + NADH + H+ (R01163, EC 1.1.1.23). Catalysed by histidinol dehydrogenase: hisD.

## Shikimate pathway, phosphoenolpyruvate + erythrose-4P => chorismate (module M00022, complete in this genome)
1) Phosphoenolpyruvate + D-Erythrose 4-phosphate <=> 2-Dehydro-3-deoxy-D-arabino-heptonate 7-phosphate. Phosphoenolpyruvate + D-Erythrose 4-phosphate + H2O <=> 2-Dehydro-3-deoxy-D-arabino-heptonate 7-phosphate + Orthophosphate (R01826, EC 2.5.1.54). Catalysed by 3-deoxy-7-phosphoheptulonate synthase: aroG (RB12510); 3-deoxy-7-phosphoheptulonate synthase: aroA (RB7096).
2) 2-Dehydro-3-deoxy-D-arabino-heptonate 7-phosphate <=> 3-Dehydroquinate. 2-Dehydro-3-deoxy-D-arabino-heptonate 7-phosphate <=> 3-Dehydroquinate + Orthophosphate (R03083, EC 4.2.3.4). Catalysed by 3-dehydroquinate synthase: aroB (RB1898), aroB (RB6147).
3) 3-Dehydroquinate <=> 3-Dehydroshikimate. 3-Dehydroquinate <=> 3-Dehydroshikimate + H2O (R03084, EC 4.2.1.10). Catalysed by 3-dehydroquinate dehydratase / shikimate dehydrogenase: RB6488.
4) 3-Dehydroshikimate <=> Shikimate. Shikimate + NADP+ <=> 3-Dehydroshikimate + NADPH + H+ (R02413, EC 1.1.1.25). Catalysed by 3-dehydroquinate dehydratase / shikimate dehydrogenase: RB6488.
5) Shikimate <=> Shikimate 3-phosphate. ATP + Shikimate <=> ADP + Shikimate 3-phosphate (R02412, EC 2.7.1.71). Catalysed by shikimate kinase: RB3471.
6) Shikimate 3-phosphate <=> 5-O-(1-Carboxyvinyl)-3-phosphoshikimate. Phosphoenolpyruvate + Shikimate 3-phosphate <=> Orthophosphate + 5-O-(1-Carboxyvinyl)-3-phosphoshikimate (R03460, EC 2.5.1.19). Catalysed by 3-phosphoshikimate 1-carboxyvinyltransferase: RB2278.
7) 5-O-(1-Carboxyvinyl)-3-phosphoshikimate <=> Chorismate. 5-O-(1-Carboxyvinyl)-3-phosphoshikimate <=> Chorismate + Orthophosphate (R01714, EC 4.2.3.5). Catalysed by chorismate synthase: aroC (RB6822).

## Tryptophan biosynthesis, chorismate => tryptophan (module M00023, complete in this genome)
1) Chorismate <=> Anthranilate. Chorismate + Ammonia <=> Anthranilate + Pyruvate + H2O (R00985, EC 4.1.3.27). Catalysed by anthranilate synthase component I: trpE (RB7967); anthranilate synthase component II: trpG (RB3936), trpG (RB6300). Alternatively: Chorismate + L-Glutamine <=> Anthranilate + Pyruvate + L-Glutamate (R00986, EC 4.1.3.27). Catalysed by anthranilate synthase component I: trpE; anthranilate synthase component II: trpG.
2) Anthranilate <=> N-(5-Phospho-D-ribosyl)anthranilate. N-(5-Phospho-D-ribosyl)anthranilate + Diphosphate <=> Anthranilate + 5-Phospho-alpha-D-ribose 1-diphosphate (R01073, EC 2.4.2.18). Catalysed by anthranilate phosphoribosyltransferase: trpD (RB410).
3) N-(5-Phospho-D-ribosyl)anthranilate <=> 1-(2-Carboxyphenylamino)-1-deoxy-D-ribulose 5-phosphate (R03509, EC 5.3.1.24). Catalysed by phosphoribosylanthranilate isomerase: trpF (RB8913).
4) 1-(2-Carboxyphenylamino)-1-deoxy-D-ribulose 5-phosphate <=> Indoleglycerol phosphate. 1-(2-Carboxyphenylamino)-1-deoxy-D-ribulose 5-phosphate <=> Indoleglycerol phosphate + CO2 + H2O (R03508, EC 4.1.1.48). Catalysed by indole-3-glycerol phosphate synthase: trpC (RB10114).
5) Indoleglycerol phosphate <=> L-Tryptophan. L-Serine + Indoleglycerol phosphate <=> L-Tryptophan + D-Glyceraldehyde 3-phosphate + H2O (R02722, EC 4.2.1.20). Catalysed by tryptophan synthase alpha chain: trpA (RB5560); tryptophan synthase beta chain: trpB (RB10650).

## Lycopene biosynthesis, geranylgeranyl-PP => lycopene (module M00097, complete in this genome)
1) Geranylgeranyl diphosphate <=> Prephytoene diphosphate. 2 Geranylgeranyl diphosphate <=> Diphosphate + Prephytoene diphosphate (R02065, EC 2.5.1.32). Catalysed by 15-cis-phytoene synthase: crtB (RB9283).
2) Prephytoene diphosphate <=> 15-cis-Phytoene. Prephytoene diphosphate <=> Diphosphate + 15-cis-Phytoene (R04218, EC 2.5.1.32). Catalysed by 15-cis-phytoene synthase: crtB.
3) 15-cis-Phytoene <=> 15,9'-dicis-Phytofluene. Reaction R09653. No gene is listed for this step.
4) 15,9'-dicis-Phytofluene <=> 9,15,9'-tricis-zeta-Carotene. Reaction R09654. No gene is listed for this step.
5) 9,15,9'-tricis-zeta-Carotene <=> 9,9'-dicis-zeta-Carotene. Reaction R09655. No gene is listed for this step.
6) 9,9'-dicis-zeta-Carotene <=> 7,9,9'-tricis-Neurosporene. Reaction R09656. No gene is listed for this step.
7) 7,9,9'-tricis-Neurosporene <=> 7,9,7',9'-tetracis-Lycopene. Reaction R09658. No gene is listed for this step.
8) 7,9,7',9'-tetracis-Lycopene <=> Lycopene. Reaction R07512. No gene is listed for this step.
9) From the product of step 2: 15-cis-Phytoene <=> all-trans-Phytofluene. 15-cis-Phytoene + Acceptor <=> all-trans-Phytofluene + Reduced acceptor (R09692, EC 1.3.99.28, 1.3.99.29, 1.3.99.31). Catalysed by phytoene desaturase: crtI (RB10270).
10) all-trans-Phytofluene <=> all-trans-zeta-Carotene. all-trans-Phytofluene + Acceptor <=> all-trans-zeta-Carotene + Reduced acceptor (R04787, EC 1.3.99.28, 1.3.99.29, 1.3.99.31). Catalysed by phytoene desaturase: crtI.
11) all-trans-zeta-Carotene <=> all-trans-Neurosporene. all-trans-zeta-Carotene + Reduced acceptor + Oxygen <=> all-trans-Neurosporene + 2 H2O + Acceptor (R04798, EC 1.3.99.26, 1.3.99.28, 1.3.99.31). Catalysed by phytoene desaturase: crtI.
12) all-trans-Neurosporene <=> Lycopene. all-trans-Neurosporene + Reduced acceptor + Oxygen <=> Lycopene + Acceptor + 2 H2O (R04800, EC 1.3.99.26, 1.3.99.31). Catalysed by phytoene desaturase: crtI.

## Pantothenate biosynthesis, valine/L-aspartate => pantothenate (module M00119, complete in this genome)
1) L-Valine <=> 3-Methyl-2-oxobutanoic acid. Reaction R01214 (ilvE), as in step 5 of module M00019.
2) 3-Methyl-2-oxobutanoic acid <=> 2-Dehydropantoate. 5,10-Methylenetetrahydrofolate + 3-Methyl-2-oxobutanoic acid + H2O <=> Tetrahydrofolate + 2-Dehydropantoate (R01226, EC 2.1.2.11). Catalysed by 3-methyl-2-oxobutanoate hydroxymethyltransferase: panB (RB9090).
3) 2-Dehydropantoate <=> (R)-Pantoate. (R)-Pantoate + NADP+ <=> 2-Dehydropantoate + NADPH + H+ (R02472, EC 1.1.1.169). Catalysed by 2-dehydropantoate 2-reductase: apbA (RB12638), RB3312.
4) New starting compound: L-Aspartate <=> beta-Alanine. L-Aspartate <=> beta-Alanine + CO2 (R00489, EC 4.1.1.11). Catalysed by aspartate 1-decarboxylase: panD (RB6090).
5) (R)-Pantoate + beta-Alanine <=> Pantothenate. ATP + (R)-Pantoate + beta-Alanine <=> AMP + Diphosphate + Pantothenate (R02473, EC 6.3.2.1). Catalysed by pantoate--beta-alanine ligase: panC (RB3735).

## Leucine biosynthesis, 2-oxoisovalerate => 2-oxoisocaproate (module M00432, complete in this genome)
1) 3-Methyl-2-oxobutanoic acid + Acetyl-CoA <=> alpha-Isopropylmalate. alpha-Isopropylmalate + CoA <=> Acetyl-CoA + 3-Methyl-2-oxobutanoic acid + H2O (R01213, EC 2.3.3.13). Catalysed by 2-isopropylmalate synthase: leuA (RB12756), leuA (RB1317).
2) alpha-Isopropylmalate <=> (2R,3S)-3-Isopropylmalate. alpha-Isopropylmalate <=> 2-Isopropylmaleate + H2O (R03968, EC 4.2.1.33). Catalysed by 3-isopropylmalate/(R)-2-methylmalate dehydratase large subunit: leuA (RB12656); 3-isopropylmalate/(R)-2-methylmalate dehydratase small subunit: leuD (RB12658). Then: (2R,3S)-3-Isopropylmalate <=> 2-Isopropylmaleate + H2O (R04001, EC 4.2.1.33). Catalysed by 3-isopropylmalate/(R)-2-methylmalate dehydratase large subunit: leuA; 3-isopropylmalate/(R)-2-methylmalate dehydratase small subunit: leuD.
3) (2R,3S)-3-Isopropylmalate => 4-Methyl-2-oxopentanoate. (2R,3S)-3-Isopropylmalate + NAD+ <=> (2S)-2-Isopropyl-3-oxosuccinate + NADH + H+ (R04426, EC 1.1.1.85). Catalysed by 3-isopropylmalate dehydrogenase: leuB (RB12597), leuB (RB3767). Then: 4-Methyl-2-oxopentanoate + CO2 <=> (2S)-2-Isopropyl-3-oxosuccinate (R01652). Non-enzymatic.

## Cysteine biosynthesis, serine => cysteine (module M00021, complete in this genome)
1) L-Serine <=> O-Acetyl-L-serine. L-Serine + Acetyl-CoA <=> O-Acetyl-L-serine + CoA (R00586, EC 2.3.1.30). Catalysed by serine O-acetyltransferase: RB5098.
2) O-Acetyl-L-serine + Hydrogen sulfide <=> L-Cysteine. O-Acetyl-L-serine + Hydrogen sulfide <=> L-Cysteine + Acetate (R00897, EC 2.5.1.47). Catalysed by cysteine synthase: cysM (RB10170), cysK (RB6932).

## Heme biosynthesis, plants and bacteria, glutamate => heme (module M00121, partly present)
1) L-Glutamate <=> L-Glutamyl-tRNA(Glu). tRNA(Glu) + L-Glutamate + ATP <=> L-Glutamyl-tRNA(Glu) + Diphosphate + AMP (R05578, EC 6.1.1.17). Catalysed by glutamyl-tRNA synthetase: RB13261, gltX (RB7600).
2) L-Glutamyl-tRNA(Glu) <=> (S)-4-Amino-5-oxopentanoate. L-Glutamyl-tRNA(Glu) + NADPH + H+ <=> (S)-4-Amino-5-oxopentanoate + tRNA(Glu) + NADP+ (R04109, EC 1.2.1.70). Catalysed by glutamyl-tRNA reductase: hemA (RB9848).
3) (S)-4-Amino-5-oxopentanoate <=> 5-Aminolevulinate. 5-Aminolevulinate <=> (S)-4-Amino-5-oxopentanoate (R02272, EC 5.4.3.8). Catalysed by glutamate-1-semialdehyde 2,1-aminomutase: hemL (RB6831).
4) 5-Aminolevulinate <=> Porphobilinogen. 2 5-Aminolevulinate <=> Porphobilinogen + 2 H2O (R00036, EC 4.2.1.24). Catalysed by porphobilinogen synthase: RB1856.
5) Porphobilinogen <=> Hydroxymethylbilane. 4 Porphobilinogen + H2O <=> Hydroxymethylbilane + 4 Ammonia (R00084, EC 2.5.1.61). Catalysed by hydroxymethylbilane synthase: hemC (RB6828).
6) Hydroxymethylbilane <=> Uroporphyrinogen III. Hydroxymethylbilane <=> Uroporphyrinogen III + H2O (R03165, EC 4.2.1.75). Catalysed by uroporphyrinogen III methyltransferase / synthase: hemD (RB7020).
7) Uroporphyrinogen III <=> Coproporphyrinogen III. Uroporphyrinogen III <=> Coproporphyrinogen III + 4 CO2 (R03197, EC 4.1.1.37). Catalysed by uroporphyrinogen decarboxylase: uroD (RB7803).
8) Coproporphyrinogen III <=> Protoporphyrinogen IX. Reaction R03220 or R06895. No gene is listed for this step.
9) Protoporphyrinogen IX <=> Protoporphyrin. Protoporphyrinogen IX + 3 Oxygen <=> Protoporphyrin + 3 Hydrogen peroxide (R03222, EC 1.3.3.4). Catalysed by protoporphyrinogen/coproporphyrinogen III oxidase: hemY (RB10459). Alternatively: Protoporphyrinogen IX + 3 Quinone <=> Protoporphyrin + 3 Hydroquinone (R09489, EC 1.3.5.3). Catalysed by menaquinone-dependent protoporphyrinogen oxidase: hemG (RB4887).
10) Protoporphyrin <=> Heme. Protoporphyrin + Fe2+ <=> Heme + 2 H+ (R00310, EC 4.98.1.1). Catalysed by protoporphyrin/coproporphyrin ferrochelatase: hemH (RB8233).

## Riboflavin biosynthesis, plants and bacteria, GTP => riboflavin/FMN/FAD (module M00125, partly present)
1) GTP <=> 2,5-Diamino-6-(5-phospho-D-ribosylamino)pyrimidin-4(3H)-one. GTP + 4 H2O <=> Formate + 2,5-Diamino-6-(5-phospho-D-ribosylamino)pyrimidin-4(3H)-one + 2 Orthophosphate (R00425, EC 3.5.4.25). Catalysed by 3,4-dihydroxy 2-butanone 4-phosphate synthase / GTP cyclohydrolase II: ribA (RB12480).
2) 2,5-Diamino-6-(5-phospho-D-ribosylamino)pyrimidin-4(3H)-one <=> 5-Amino-6-(5'-phosphoribosylamino)uracil. 2,5-Diamino-6-(5-phospho-D-ribosylamino)pyrimidin-4(3H)-one + H2O <=> 5-Amino-6-(5'-phosphoribosylamino)uracil + Ammonia (R03459, EC 3.5.4.26). Catalysed by diaminohydroxyphosphoribosylaminopyrimidine deaminase / 5-amino-6-(5-phosphoribosylamino)uracil reductase: ribD (RB6126).
3) 5-Amino-6-(5'-phosphoribosylamino)uracil <=> 5-Amino-6-(5'-phospho-D-ribitylamino)uracil. 5-Amino-6-(5'-phospho-D-ribitylamino)uracil + NADP+ <=> 5-Amino-6-(5'-phosphoribosylamino)uracil + NADPH + H+ (R03458, EC 1.1.1.193). Catalysed by diaminohydroxyphosphoribosylaminopyrimidine deaminase / 5-amino-6-(5-phosphoribosylamino)uracil reductase: ribD.
4) 5-Amino-6-(5'-phospho-D-ribitylamino)uracil <=> 5-Amino-6-(1-D-ribitylamino)uracil. Reaction R07280. No gene is listed for this step.
5) New starting compound: D-Ribulose 5-phosphate <=> L-3,4-Dihydroxybutan-2-one 4-phosphate. D-Ribulose 5-phosphate <=> L-3,4-Dihydroxybutan-2-one 4-phosphate + Formate (R07281, EC 4.1.99.12). Catalysed by 3,4-dihydroxy 2-butanone 4-phosphate synthase / GTP cyclohydrolase II: ribA.
6) 5-Amino-6-(1-D-ribitylamino)uracil + L-3,4-Dihydroxybutan-2-one 4-phosphate <=> 6,7-Dimethyl-8-(D-ribityl)lumazine. 5-Amino-6-(1-D-ribitylamino)uracil + L-3,4-Dihydroxybutan-2-one 4-phosphate <=> 6,7-Dimethyl-8-(D-ribityl)lumazine + 2 H2O + Orthophosphate (R04457, EC 2.5.1.78). Catalysed by 6,7-dimethyl-8-ribityllumazine synthase: ribH (RB4995).
7) 6,7-Dimethyl-8-(D-ribityl)lumazine <=> Riboflavin. 2 6,7-Dimethyl-8-(D-ribityl)lumazine <=> Riboflavin + 5-Amino-6-(1-D-ribitylamino)uracil (R00066, EC 2.5.1.9). Catalysed by riboflavin synthase: ribE (RB12379).
8) Riboflavin <=> FMN. ATP + Riboflavin <=> ADP + FMN (R00549, EC 2.7.1.26). Catalysed by riboflavin kinase / FMN adenylyltransferase: ribF (RB8286).
9) FMN <=> FAD. ATP + FMN <=> Diphosphate + FAD (R00161, EC 2.7.7.2). Catalysed by riboflavin kinase / FMN adenylyltransferase: ribF.

## C5 isoprenoid biosynthesis, non-mevalonate pathway (module M00096, partly present)
1) D-Glyceraldehyde 3-phosphate + Pyruvate <=> 1-Deoxy-D-xylulose 5-phosphate. Pyruvate + D-Glyceraldehyde 3-phosphate <=> 1-Deoxy-D-xylulose 5-phosphate + CO2 (R05636, EC 2.2.1.7). Catalysed by 1-deoxy-D-xylulose-5-phosphate synthase: dxs (RB2143).
2) 1-Deoxy-D-xylulose 5-phosphate <=> 2-C-Methyl-D-erythritol 4-phosphate. 2-C-Methyl-D-erythritol 4-phosphate + NADP+ <=> 1-Deoxy-D-xylulose 5-phosphate + NADPH + H+ (R05688, EC 1.1.1.267). Catalysed by 1-deoxy-D-xylulose-5-phosphate reductoisomerase: dxr (RB5568).
3) 2-C-Methyl-D-erythritol 4-phosphate <=> 4-(Cytidine 5'-diphospho)-2-C-methyl-D-erythritol. 2-C-Methyl-D-erythritol 4-phosphate + CTP <=> 4-(Cytidine 5'-diphospho)-2-C-methyl-D-erythritol + Diphosphate (R05633, EC 2.7.7.60). Catalysed by 2-C-methyl-D-erythritol 4-phosphate cytidylyltransferase: ispD (RB9133).
4) 4-(Cytidine 5'-diphospho)-2-C-methyl-D-erythritol <=> 2-Phospho-4-(cytidine 5'-diphospho)-2-C-methyl-D-erythritol. 4-(Cytidine 5'-diphospho)-2-C-methyl-D-erythritol + ATP <=> 2-Phospho-4-(cytidine 5'-diphospho)-2-C-methyl-D-erythritol + ADP (R05634, EC 2.7.1.148). Catalysed by 4-diphosphocytidyl-2-C-methyl-D-erythritol kinase: ispE (RB10537).
5) 2-Phospho-4-(cytidine 5'-diphospho)-2-C-methyl-D-erythritol <=> 2-C-Methyl-D-erythritol 2,4-cyclodiphosphate. 2-Phospho-4-(cytidine 5'-diphospho)-2-C-methyl-D-erythritol <=> 2-C-Methyl-D-erythritol 2,4-cyclodiphosphate + CMP (R05637, EC 4.6.1.12). Catalysed by 2-C-methyl-D-erythritol 2,4-cyclodiphosphate synthase: ispF (RB3451).
6) 2-C-Methyl-D-erythritol 2,4-cyclodiphosphate <=> 1-Hydroxy-2-methyl-2-butenyl 4-diphosphate. 2-C-Methyl-D-erythritol 2,4-cyclodiphosphate + 2 Reduced ferredoxin <=> 1-Hydroxy-2-methyl-2-butenyl 4-diphosphate + H2O + 2 Oxidized ferredoxin (R08689, EC 1.17.7.1). Catalysed by (E)-4-hydroxy-3-methylbut-2-enyl-diphosphate synthase: gcpE (RB2118). Alternatively: 1-Hydroxy-2-methyl-2-butenyl 4-diphosphate + H2O + Oxidized flavodoxin <=> 2-C-Methyl-D-erythritol 2,4-cyclodiphosphate + Reduced flavodoxin (R10859, EC 1.17.7.3). Catalysed by (E)-4-hydroxy-3-methylbut-2-enyl-diphosphate synthase: gcpE.
7) 1-Hydroxy-2-methyl-2-butenyl 4-diphosphate <=> Isopentenyl diphosphate. 1-Hydroxy-2-methyl-2-butenyl 4-diphosphate + 2 Reduced ferredoxin + 2 H+ <=> Isopentenyl diphosphate + 2 Oxidized ferredoxin + H2O (R05884, EC 1.17.7.4). Catalysed by 4-hydroxy-3-methylbut-2-en-1-yl diphosphate reductase: lytB (RB9288).
8) Isopentenyl diphosphate <=> Dimethylallyl diphosphate. Reaction R01123. No gene is listed for this step.

## Lysine biosynthesis, DAP aminotransferase pathway, aspartate => lysine (module M00527, partly present)
1) L-Aspartate <=> 4-Phospho-L-aspartate. ATP + L-Aspartate <=> ADP + 4-Phospho-L-aspartate (R00480, EC 2.7.2.4). Catalysed by aspartate kinase: ask (RB8926).
2) 4-Phospho-L-aspartate <=> L-Aspartate 4-semialdehyde. L-Aspartate 4-semialdehyde + Orthophosphate + NADP+ <=> 4-Phospho-L-aspartate + NADPH + H+ (R02291, EC 1.2.1.11). Catalysed by aspartate-semialdehyde dehydrogenase: asd (RB9795).
3) L-Aspartate 4-semialdehyde <=> (2S,4S)-4-Hydroxy-2,3,4,5-tetrahydrodipicolinate. L-Aspartate 4-semialdehyde + Pyruvate <=> (2S,4S)-4-Hydroxy-2,3,4,5-tetrahydrodipicolinate + H2O (R10147, EC 4.3.3.7). Catalysed by 4-hydroxy-tetrahydrodipicolinate synthase: dapA (RB2746).
4) (2S,4S)-4-Hydroxy-2,3,4,5-tetrahydrodipicolinate <=> 2,3,4,5-Tetrahydrodipicolinate. 2,3,4,5-Tetrahydrodipicolinate + NAD+ + H2O <=> (2S,4S)-4-Hydroxy-2,3,4,5-tetrahydrodipicolinate + NADH + H+ (R04198, EC 1.17.1.8). Catalysed by 4-hydroxy-tetrahydrodipicolinate reductase: dapB (RB11959). Alternatively: 2,3,4,5-Tetrahydrodipicolinate + NADP+ + H2O <=> (2S,4S)-4-Hydroxy-2,3,4,5-tetrahydrodipicolinate + NADPH + H+ (R04199, EC 1.17.1.8). Catalysed by 4-hydroxy-tetrahydrodipicolinate reductase: dapB.
5) 2,3,4,5-Tetrahydrodipicolinate <=> LL-2,6-Diaminoheptanedioate. LL-2,6-Diaminoheptanedioate + 2-Oxoglutarate <=> 2,3,4,5-Tetrahydrodipicolinate + L-Glutamate + H2O (R07613, EC 2.6.1.83). Catalysed by LL-diaminopimelate aminotransferase: aspC (RB6821).
6) LL-2,6-Diaminoheptanedioate <=> meso-2,6-Diaminoheptanedioate. Reaction R02735. No gene is listed for this step.
7) meso-2,6-Diaminoheptanedioate <=> L-Lysine. meso-2,6-Diaminoheptanedioate <=> L-Lysine + CO2 (R00451, EC 4.1.1.20). Catalysed by diaminopimelate decarboxylase: lysA (RB1538), RB4382, lysA (RB9188).

## Threonine biosynthesis, aspartate => homoserine => threonine (module M00018, partly present)
1) L-Aspartate <=> 4-Phospho-L-aspartate. Reaction R00480 (ask), as in step 1 of module M00527.
2) 4-Phospho-L-aspartate <=> L-Aspartate 4-semialdehyde. Reaction R02291 (asd), as in step 2 of module M00527.
3) L-Aspartate 4-semialdehyde <=> L-Homoserine. L-Homoserine + NAD+ <=> L-Aspartate 4-semialdehyde + NADH + H+ (R01773, EC 1.1.1.3). Catalysed by homoserine dehydrogenase: hom (RB8510). Alternatively: L-Homoserine + NADP+ <=> L-Aspartate 4-semialdehyde + NADPH + H+ (R01775, EC 1.1.1.3). Catalysed by homoserine dehydrogenase: hom.
4) L-Homoserine <=> O-Phospho-L-homoserine. Reaction R01771. No gene is listed for this step.
5) O-Phospho-L-homoserine <=> L-Threonine. O-Phospho-L-homoserine + H2O <=> L-Threonine + Orthophosphate (R01466, EC 4.2.3.1). Catalysed by threonine synthase: thrC (RB10894).

## Trehalose biosynthesis, D-glucose-1P => trehalose (module M00565, partly present)
1) D-Glucose 1-phosphate <=> ADP-glucose. ATP + D-Glucose 1-phosphate <=> Diphosphate + ADP-glucose (R00948, EC 2.7.7.27). Catalysed by glucose-1-phosphate adenylyltransferase: glgC (RB10465), glgC (RB1358).
2) ADP-glucose <=> Amylose. ADP-glucose + Amylose <=> ADP + Amylose (R02421, EC 2.4.1.21). Catalysed by starch synthase: glgA (RB6654).
3) Amylose <=> Starch (R02110, EC 2.4.1.18). Catalysed by 1,4-alpha-glucan branching enzyme: glgB (RB2638), glgB (RB548).
4) Starch <=> Maltodextrin. Starch + n H2O <=> (n+1) Maltodextrin (R11261, EC 3.2.1.68). Catalysed by isoamylase: glgX (RB4894), glgX (RB9292).
5) Maltodextrin <=> 1-alpha-D-[(1->4)-alpha-D-Glucosyl](n-1)-alpha-D-glucopyranoside. Reaction R01824. No gene is listed for this step.
6) 1-alpha-D-[(1->4)-alpha-D-Glucosyl](n-1)-alpha-D-glucopyranoside <=> alpha,alpha-Trehalose. 1-alpha-D-[(1->4)-alpha-D-Glucosyl](n-1)-alpha-D-glucopyranoside + H2O <=> alpha,alpha-Trehalose + Maltodextrin (R11256, EC 3.2.1.141). Catalysed by maltooligosyltrehalose trehalohydrolase: RB5200.

## Ornithine-ammonia cycle (module M00978, partly present)
1) Ammonia <=> L-Glutamine. ATP + L-Glutamate + Ammonia <=> ADP + Orthophosphate + L-Glutamine (R00253, EC 6.3.1.2). Catalysed by glutamine synthetase: glnII (RB7247).
2) L-Glutamine <=> Carbamoyl phosphate. 2 ATP + L-Glutamine + HCO3- + H2O <=> 2 ADP + Orthophosphate + L-Glutamate + Carbamoyl phosphate (R00575, EC 6.3.5.5). Catalysed by carbamoyl-phosphate synthase large subunit: carB (RB12113); carbamoyl-phosphate synthase small subunit: carA (RB5179).
3) Carbamoyl phosphate <=> L-Citrulline. Carbamoyl phosphate + L-Ornithine <=> Orthophosphate + L-Citrulline (R01398, EC 2.1.3.3). Catalysed by ornithine carbamoyltransferase: argF (RB5986).
4) L-Citrulline <=> N-(L-Arginino)succinate. ATP + L-Citrulline + L-Aspartate <=> AMP + Diphosphate + N-(L-Arginino)succinate (R01954, EC 6.3.4.5). Catalysed by argininosuccinate synthase: argG (RB8293).
5) N-(L-Arginino)succinate <=> L-Arginine. N-(L-Arginino)succinate <=> Fumarate + L-Arginine (R01086, EC 4.3.2.1). Catalysed by argininosuccinate lyase: argH (RB10834).
6) L-Arginine <=> CO2 + Ammonia. Reaction R13308. No gene is listed for this step.

## Glyoxylate cycle (module M00012, partly present)
1) Acetyl-CoA + Oxaloacetate <=> Citrate. Citrate + CoA <=> Acetyl-CoA + H2O + Oxaloacetate (R00351, EC 2.3.3.1). Catalysed by citrate synthase: gltA (RB6683).
2) Citrate <=> cis-Aconitate. Citrate <=> cis-Aconitate + H2O (R01325, EC 4.2.1.3). Catalysed by aconitate hydratase: citB (RB2114).
3) cis-Aconitate <=> Isocitrate. Isocitrate <=> cis-Aconitate + H2O (R01900, EC 4.2.1.3). Catalysed by aconitate hydratase: citB.
4) Isocitrate <=> Glyoxylate. Reaction R00479. No gene is listed for this step.
5) Acetyl-CoA + Glyoxylate => (S)-Malate. Reaction R00472 or R00473 then R10612. No gene is listed for this step.
6) (S)-Malate <=> Oxaloacetate. (S)-Malate + NAD+ <=> Oxaloacetate + NADH + H+ (R00342, EC 1.1.1.37). Catalysed by malate dehydrogenase: mdh (RB7652).

## Phenylalanine biosynthesis, chorismate => phenylpyruvate => phenylalanine (module M00024, partly present)
1) Chorismate <=> Prephenate (R01715, EC 5.4.99.5). Catalysed by chorismate mutase: aroH (RB8741); chorismate mutase / prephenate dehydratase: pheA (RB9107).
2) Prephenate <=> Phenylpyruvate. Prephenate <=> Phenylpyruvate + H2O + CO2 (R01373, EC 4.2.1.51). Catalysed by chorismate mutase / prephenate dehydratase: pheA.
3) Phenylpyruvate <=> L-Phenylalanine. L-Phenylalanine + 2-Oxoglutarate <=> Phenylpyruvate + L-Glutamate (R00694, EC 2.6.1.1, 2.6.1.9). Catalysed by aspartate aminotransferase: aspC (RB12864); histidinol-phosphate aminotransferase: hisC.

## C10-C20 isoprenoid biosynthesis, bacteria (module M00364, partly present)
1) Dimethylallyl diphosphate + Isopentenyl diphosphate <=> Geranyl diphosphate. Dimethylallyl diphosphate + Isopentenyl diphosphate <=> Diphosphate + Geranyl diphosphate (R01658, EC 2.5.1.1). Catalysed by geranylgeranyl diphosphate synthase, type II: ggpP (RB2144).
2) Geranyl diphosphate + Isopentenyl diphosphate <=> trans,trans-Farnesyl diphosphate. Geranyl diphosphate + Isopentenyl diphosphate <=> Diphosphate + trans,trans-Farnesyl diphosphate (R02003, EC 2.5.1.10). Catalysed by geranylgeranyl diphosphate synthase, type II: ggpP.
3) trans,trans-Farnesyl diphosphate + Isopentenyl diphosphate <=> Geranylgeranyl diphosphate. trans,trans-Farnesyl diphosphate + Isopentenyl diphosphate <=> Diphosphate + Geranylgeranyl diphosphate (R02061, EC 2.5.1.29). Catalysed by geranylgeranyl diphosphate synthase, type II: ggpP.

## Further reactions
trans-Anhydromevalonate 5-phosphate <=> Isopentenyl phosphate. trans-Anhydromevalonate 5-phosphate <=> Isopentenyl phosphate + CO2 (R12895, EC 4.1.1.126). Catalysed by flavin prenyltransferase: ubiX (RB2750).
2-Phosphoglycolate <=> Glycolate. 2-Phosphoglycolate + H2O <=> Glycolate + Orthophosphate (R01334, EC 3.1.3.18). Catalysed by phosphoglycolate phosphatase: RB2754.
Glycolate + Oxygen <=> Glyoxylate + Hydrogen peroxide (R00475, EC 1.1.3.15). Catalysed by glycolate dehydrogenase FAD-linked subunit: glcD (RB12039); glycolate dehydrogenase FAD-binding subunit: glcE (RB12040); glycolate dehydrogenase iron-sulfur subunit: glcF (RB12042).
Hydrogen peroxide <=> Oxygen. 2 Hydrogen peroxide <=> Oxygen + 2 H2O (R00009, EC 1.11.1.6). Catalysed by catalase: katA (RB4376).
Glycine <=> L-Serine. 5,10-Methylenetetrahydrofolate + Glycine + H2O <=> Tetrahydrofolate + L-Serine (R00945, EC 2.1.2.1). Catalysed by glycine hydroxymethyltransferase: glyA (RB6215).
Hydroxypyruvate <=> D-Glycerate. D-Glycerate + NAD+ <=> Hydroxypyruvate + NADH + H+ (R01388, EC 1.1.1.26). Catalysed by glyoxylate reductase: RB6394.
Glycine <=> Ammonia. Glycine + Tetrahydrofolate + NAD+ <=> 5,10-Methylenetetrahydrofolate + Ammonia + CO2 + NADH + H+ (R01221, EC 1.4.1.27). Catalysed by glycine cleavage system P protein (glycine dehydrogenase) subunit 1: yqhJ (RB7585); glycine cleavage system P protein (glycine dehydrogenase) subunit 2: yqhK (RB7584); dihydrolipoyl dehydrogenase: lpd (RB1231), dldH (RB2718); glycine cleavage system T protein (aminomethyltransferase): gcvT (RB7587); glycine cleavage system H protein: gcvH (RB6808), gcvH (RB7586).
Demethylmenaquinol <=> Menaquinol. Demethylmenaquinol + S-Adenosyl-L-methionine <=> Menaquinol + S-Adenosyl-L-homocysteine (R09736, EC 2.1.1.163). Catalysed by demethylmenaquinone methyltransferase / 2-methoxy-6-polyprenyl-1,4-benzoquinol methylase: ubiE (RB2752).
4-Hydroxybenzoate + all-trans-Polyprenyl diphosphate <=> 4-Hydroxy-3-polyprenylbenzoate. all-trans-Polyprenyl diphosphate + 4-Hydroxybenzoate <=> 4-Hydroxy-3-polyprenylbenzoate + Diphosphate (R05000, EC 2.5.1.39). Catalysed by 4-hydroxybenzoate polyprenyltransferase: ubiA (RB2749).
4-Hydroxy-3-polyprenylbenzoate <=> 2-Polyprenylphenol. 2-Polyprenylphenol + CO2 <=> 4-Hydroxy-3-polyprenylbenzoate (R04985, EC 4.1.1.98). Catalysed by 4-hydroxy-3-polyprenylbenzoate decarboxylase: RB223; flavin prenyltransferase: ubiX.
2-Methoxy-6-all-trans-polyprenyl-1,4-benzoquinol <=> 5-Methoxy-2-methyl-3-(all-trans-polyprenyl)benzene-1,4-diol. S-Adenosyl-L-methionine + 2-Methoxy-6-all-trans-polyprenyl-1,4-benzoquinol <=> S-Adenosyl-L-homocysteine + 5-Methoxy-2-methyl-3-(all-trans-polyprenyl)benzene-1,4-diol (R09737, EC 2.1.1.201). Catalysed by demethylmenaquinone methyltransferase / 2-methoxy-6-polyprenyl-1,4-benzoquinol methylase: ubiE.
3,4-Dihydroxy-L-phenylalanine <=> 4,5-seco-Dopa. 3,4-Dihydroxy-L-phenylalanine + Oxygen <=> 4,5-seco-Dopa (R08836, EC 1.13.11.-). Catalysed by 4,5-DOPA dioxygenase extradiol: RB9659.
D-Fructose 6-phosphate <=> D-Mannose 6-phosphate. D-Mannose 6-phosphate <=> D-Fructose 6-phosphate (R00772, EC 5.3.1.8). Catalysed by mannose-6-phosphate isomerase: pmi (RB9983).
D-Mannose 6-phosphate <=> D-Mannose 1-phosphate (R01818, EC 5.4.2.8). Catalysed by phosphomannomutase: RB9832.
D-Mannose 1-phosphate <=> GDP-mannose. GTP + D-Mannose 1-phosphate <=> Diphosphate + GDP-mannose (R00885, EC 2.7.7.13). Catalysed by mannose-1-phosphate guanylyltransferase: manC (RB6254).
L-Galactose <=> L-Galactono-1,4-lactone. L-Galactose + NAD+ <=> L-Galactono-1,4-lactone + NADH + H+ (R07675, EC 1.1.1.122). Catalysed by D-threo-aldose 1-dehydrogenase: fucO (RB5820).
Isopenicillin N <=> Penicillin N (R04147, EC 5.1.1.17). Catalysed by isopenicillin-N epimerase: cefD (RB7564).
Tetracycline <=> Chlortetracycline. Tetracycline + FADH2 + Cl- + Oxygen + H+ <=> Chlortetracycline + FAD + 2 H2O (R11478, EC 1.14.19.49). Catalysed by tetracycline 7-halogenase / FADH2 O2-dependent halogenase: prnC (RB1653).
Uroporphyrinogen III <=> Precorrin 2. 2 S-Adenosyl-L-methionine + Uroporphyrinogen III <=> 2 S-Adenosyl-L-homocysteine + Precorrin 2 (R03194, EC 2.1.1.107). Catalysed by uroporphyrinogen III methyltransferase / synthase: hemD.
Anthraniloyl-CoA <=> 2-Methylquinolin-4-ol. Anthraniloyl-CoA + 2 Malonyl-CoA <=> 2-Methylquinolin-4-ol + 3 CO2 + 3 CoA (R12049, EC 2.3.1.-). Catalysed by acyl carrier protein: RB1588, acpP (RB318), acpP (RB7168).
Indoleglycerol phosphate <=> Indole. Indoleglycerol phosphate <=> Indole + D-Glyceraldehyde 3-phosphate (R02340, EC 4.2.1.20). Catalysed by tryptophan synthase alpha chain: trpA; tryptophan synthase beta chain: trpB.
L-Methionine <=> S-Adenosyl-L-methionine. Orthophosphate + Diphosphate + S-Adenosyl-L-methionine <=> ATP + L-Methionine + H2O (R00177, EC 2.5.1.6). Catalysed by S-adenosylmethionine synthetase: metK (RB5444).
O-Phospho-L-serine <=> N-[(2S)-2-Amino-2-carboxyethyl]-L-glutamate. O-Phospho-L-serine + L-Glutamate <=> N-[(2S)-2-Amino-2-carboxyethyl]-L-glutamate + Orthophosphate (R11705, EC 2.5.1.140). Catalysed by N-(2-amino-2-carboxyethyl)-L-glutamate synthase: RB4386.
dTDP-3,4-dioxo-2,6-dideoxy-D-glucose <=> dTDP-4-oxo-2,6-dideoxy-D-glucose. dTDP-3,4-dioxo-2,6-dideoxy-D-glucose + NADPH + H+ <=> dTDP-4-oxo-2,6-dideoxy-D-glucose + NADP+ (R05526, EC 1.1.1.384). Catalysed by dTDP-3,4-didehydro-2,6-dideoxy-alpha-D-glucose 3-reductase: RB1063.
Monodechloroaminopyrrolnitrin <=> Aminopyrrolnitrin. Monodechloroaminopyrrolnitrin + FADH2 + Cl- + Oxygen + H+ <=> Aminopyrrolnitrin + FAD + 2 H2O (R11106, EC 1.14.19.-). Catalysed by tetracycline 7-halogenase / FADH2 O2-dependent halogenase: prnC.
dTDP-glucose <=> dTDP-4-oxo-6-deoxy-D-glucose. dTDP-glucose <=> dTDP-4-oxo-6-deoxy-D-glucose + H2O (R06513, EC 4.2.1.46). Catalysed by dTDP-glucose 4,6-dehydratase: rfbB (RB2507).
Fe-coproporphyrin III <=> Heme. Fe-coproporphyrin III + 2 Hydrogen peroxide <=> Heme + 2 CO2 + 4 H2O (R11522, EC 1.3.98.5). Catalysed by hydrogen peroxide-dependent heme synthase: RB10088.
L-Arogenate <=> L-Phenylalanine. L-Arogenate <=> L-Phenylalanine + H2O + CO2 (R00691, EC 4.2.1.51). Catalysed by chorismate mutase / prephenate dehydratase: pheA.
L-Histidine => Hercynine. L-Histidine + 3 S-Adenosyl-L-methionine + H+ <=> Hercynine + 3 S-Adenosyl-L-homocysteine (R01169, EC 2.1.1.44). Catalysed by L-histidine Nalpha-methyltransferase: RB11497, RB4230.
trans,trans-Farnesyl diphosphate <=> di-trans,poly-cis-Undecaprenyl diphosphate. trans,trans-Farnesyl diphosphate + 8 Isopentenyl diphosphate <=> di-trans,poly-cis-Undecaprenyl diphosphate + 8 Diphosphate (R06447, EC 2.5.1.31). Catalysed by undecaprenyl diphosphate synthase: uppS (RB10335).
trans,trans-Farnesyl diphosphate <=> all-trans-Octaprenyl diphosphate. trans,trans-Farnesyl diphosphate + 5 Isopentenyl diphosphate <=> all-trans-Octaprenyl diphosphate + 5 Diphosphate (R09248, EC 2.5.1.90). Catalysed by octaprenyl-diphosphate synthase: RB7173.
Acyl-carrier protein + Malonyl-CoA <=> Malonyl-[acyl-carrier protein]. Malonyl-CoA + Acyl-carrier protein <=> CoA + Malonyl-[acyl-carrier protein] (R01626, EC 2.3.1.39). Catalysed by [acyl-carrier-protein] S-malonyltransferase: fabD (RB314).
Acetyl-CoA <=> Malonyl-CoA. ATP + Acetyl-CoA + HCO3- <=> ADP + Orthophosphate + Malonyl-CoA (R00742, EC 6.4.1.2). Catalysed by acetyl-CoA carboxylase, biotin carboxylase subunit: accC (RB8550); acetyl-CoA carboxylase carboxyl transferase subunit alpha: accA (RB8310); acetyl-CoA carboxylase carboxyl transferase subunit beta: accD (RB12904); acetyl-CoA carboxylase biotin carboxyl carrier protein: accB (RB8548).
